NAD de novo biosynthesis I (from aspartate) in Phocaeicola vulgatus ATCC 8482
Subsystem of Generated by homology with MetaCyc database (JunGeng/Microbiota-D3), a genome-scale metabolic model of Phocaeicola vulgatus ATCC 8482. It holds 4 reactions and 4 genes.

1. L-aspartate oxidase, EC 1.4.3.16
   L-aspartate + oxygen → hydrogen peroxide + 2-iminosuccinate + H+  (system)
   Genes: nadB [WP_005844122.1]

2. quinolinate synthase, EC 2.5.1.72
   glycerone phosphate + 2-iminosuccinate → phosphate + quinolinate + 2 H2O  (system)
   Genes: nadA [WP_005849968.1]

3. quinolinate phosphoribosyl transferase (decarboxylating);quinolinate phosphoribosyltransferase (decarboxylating);nicotinate-nucleotide pyrophosphorylase, EC 2.4.2.19
   2 H+ + 5-phospho-alpha-D-ribose 1-diphosphate + quinolinate → CO2 + beta-nicotinate D-ribonucleotide + diphosphate  (system)
   Genes: nadC [WP_005848499.1]

4. glutamine-dependent NAD(+) synthetase;glutamine-dependent NAD synthase;NAD synthetase (glutamine dependent);NAD+ synthetase, glutamine dependent, EC 6.3.5.1
   ATP + nicotinate adenine dinucleotide + L-glutamine + H2O → AMP + L-glutamate + NAD+ + diphosphate + H+  (system)
   Genes: BVU_RS11900 [WP_011965572.1]